A KEGG organism pathway
Organism: Pseudomonas savastanoi pv. savastanoi (Prokaryotes > Bacteria > other Gammaproteobacteria > Pseudomonas)
The steps and any description are KEGG's general ones. This genome's genes are matched to them by orthology.
Only part of this genome's gene assignments is listed here.

Reactions
* Propenoyl-CoA <=> 3-Hydroxypropionyl-CoA. 3-Hydroxypropionyl-CoA <=> Propenoyl-CoA + H2O (R03045, EC 4.2.1.17). Catalysed by enoyl-CoA hydratase: PSA3335_14465; 3-hydroxyacyl-CoA dehydrogenase / enoyl-CoA hydratase / 3-hydroxybutyryl-CoA epimerase / enoyl-CoA isomerase: PSA3335_12785.
* Oxaloacetate + Propanoyl-CoA <=> 2-Methylcitrate. 2-Methylcitrate + CoA <=> Propanoyl-CoA + Oxaloacetate + H2O (R00931, EC 2.3.3.5). Catalysed by 2-methylcitrate synthase: PSA3335_18625.
* (Z)-But-2-ene-1,2,3-tricarboxylate <=> (2S,3R)-3-Hydroxybutane-1,2,3-tricarboxylate. (2S,3R)-3-Hydroxybutane-1,2,3-tricarboxylate <=> (Z)-But-2-ene-1,2,3-tricarboxylate + H2O (R04425, EC 4.2.1.99). Catalysed by aconitate hydratase A / 2-methylisocitrate dehydratase: PSA3335_12140.
* (2S,3R)-3-Hydroxybutane-1,2,3-tricarboxylate <=> Succinate. (2S,3R)-3-Hydroxybutane-1,2,3-tricarboxylate <=> Pyruvate + Succinate (R00409, EC 4.1.3.30). Catalysed by isocitrate/methylisocitrate lyase: PSA3335_13285.
* 3-Oxopropanoate <=> beta-Alanine. L-Alanine + 3-Oxopropanoate <=> Pyruvate + beta-Alanine (R00907, EC 2.6.1.18). Catalysed by beta-alanine--pyruvate transaminase: PSA3335_04155.
* beta-Alanine <=> 3-Oxopropanoate. beta-Alanine + 2-Oxoglutarate <=> 3-Oxopropanoate + L-Glutamate (R00908, EC 2.6.1.19). Catalysed by 4-aminobutyrate aminotransferase / (S)-3-amino-2-methylpropionate transaminase / 5-aminovalerate transaminase: PSA3335_00605.
* Acetyl-CoA => Malonyl-CoA. ATP + Acetyl-CoA + HCO3- <=> ADP + Orthophosphate + Malonyl-CoA (R00742, EC 6.4.1.2). Catalysed by acetyl-CoA carboxylase carboxyl transferase subunit beta: PSA3335_20455; acetyl-CoA carboxylase biotin carboxyl carrier protein: PSA3335_15575, PSA3335_24025.

This pathway is Propanoate metabolism - Pseudomonas savastanoi pv. savastanoi.
KEGG pathway psav00640
Class: Metabolism > Carbohydrate metabolism

Modules complete in this genome
* Methylcitrate cycle (M00982)
